One subsystem of LPL_AU3 (Devlin-Moyer/macaw), a genome-scale metabolic model of Lactiplantibacillus plantarum WCFS1: 19 reactions and 17 genes.

1. Folate reductase, EC 1.5.1.3
   Folate + NADPH → 7,8-Dihydrofolate + NADP+  (cytosol)
   Genes: lp_1869

2. Dihydrofolate reductase, EC 1.5.1.3
   7,8-Dihydrofolate + NADPH + H+ ⇌ NADP+ + 5,6,7,8-Tetrahydrofolate  (cytosol)
   Genes: (lp_2826) or (lp_1869)

3. Phosphoribosylglycinamide formyltransferase, EC 2.1.2.2
   N1-(5-Phospho-D-ribosyl)glycinamide + 10-Formyltetrahydrofolate ⇌ N2-Formyl-N1-(5-phospho-D-ribosyl)glycinamide + H+ + 5,6,7,8-Tetrahydrofolate  (cytosol)
   Genes: lp_2721

4. Phosphoribosylaminoimidazolecarboxamide formyltransferase, EC 2.1.2.3
   10-Formyltetrahydrofolate + 5-Amino-1-(5-Phospho-D-ribosyl)imidazole-4-carboxamide ⇌ 5-Formamido-1-(5-phospho-D-ribosyl)imidazole-4-carboxamide + 5,6,7,8-Tetrahydrofolate  (cytosol)
   Genes: lp_2720

5. Glycine Cleavage System, EC 1.4.4.2, 1.8.1.4, 2.1.2.10
   Glycine + NAD+ + 5,6,7,8-Tetrahydrofolate → NADH + CO2 + 5,10-Methylenetetrahydrofolate + Ammonium  (cytosol)
   Genes: lp_2353

6. Methylenetetrahydrofolate dehydrogenase (NADP), EC 1.5.1.5
   5,10-Methylenetetrahydrofolate + NADP+ ⇌ 5,10-Methenyltetrahydrofolate + NADPH  (cytosol)
   Genes: lp_1599

7. Tetrahydrofolate aminomethyltransferase, EC 2.1.2.10
   H2O + 5,10-Methenyltetrahydrofolate → 5-Formyltetrahydrofolate + H+  (cytosol)
   Genes: lp_2375

8. 5 formethyltetrahydrofolate cyclo ligase, EC 6.3.3.2
   5-Formyltetrahydrofolate + ATP C10H12N5O13P3 → 5,10-Methenyltetrahydrofolate + Phosphate + ADP C10H12N5O10P2  (cytosol)
   Genes: lp_1570

9. Methenyltetrahydrofolate cyclohydrolase, EC 1.5.1.15, 3.5.4.9
   H2O + 5,10-Methenyltetrahydrofolate ⇌ 10-Formyltetrahydrofolate + H+  (cytosol)
   Genes: (lp_1599) or (lp_1779)

10. Methionyl-tRNA formyltransferase, EC 2.1.2.9
   10-Formyltetrahydrofolate + L-Methionyl-tRNA (Met) → H+ + N-Formylmethionyl-tRNA + 5,6,7,8-Tetrahydrofolate  (cytosol)
   Genes: lp_1616

11. Glycine hydroxymethyltransferase, reversible, EC 2.1.2.1
   5,6,7,8-Tetrahydrofolate + L-Serine ⇌ H2O + Glycine + 5,10-Methylenetetrahydrofolate  (cytosol)
   Genes: lp_2375

12. Thymidylate synthase, EC 2.1.1.45
   DUMP C9H11N2O8P + 5,10-Methylenetetrahydrofolate → 7,8-Dihydrofolate + DTMP C10H13N2O8P  (cytosol)
   Genes: lp_1870

13. 5 10 methylenetetrahydrofolatereductase  NADPH, EC 1.5.1.20
   2 H+ + 5,10-Methylenetetrahydrofolate + NADPH → NADP+ + 5-Methyltetrahydrofolate  (cytosol)
   Genes: lp_1374

14. Methionine synthase, EC 2.1.1.13
   5-Methyltetrahydrofolate + L-Homocysteine → L-Methionine + 5,6,7,8-Tetrahydrofolate + H+  (cytosol)
   Genes: (lp_1374 and lp_1375) or (lp_1375) or (lp_1374)

15. Formate-tetrahydrofolate ligase, EC 6.3.4.3
   ATP C10H12N5O13P3 + Formate + 5,6,7,8-Tetrahydrofolate → 10-Formyltetrahydrofolate + ADP C10H12N5O10P2 + Phosphate  (cytosol)
   Genes: (lp_1599) or (lp_1779)

16. Formyltetrahydrofolate deformylase, EC 3.5.1.10
   10-Formyltetrahydrofolate + H2O → Formate + 5,6,7,8-Tetrahydrofolate + H+  (cytosol)
   Genes: lp_2721

17. 5, 10 methylenetetrahydrofolate reductase NADPH, EC 1.5.1.20
   NADPH + H+ + 5,10-Methylenetetrahydrofolate → 5-Methyltetrahydrofolate + NADP+  (cytosol)
   Genes: lp_1374

18. Methylenetetrahydrofolate dehydrogenase  NAD, EC 1.5.1.15
   5,10-Methylenetetrahydrofolate + NAD+ ⇌ 5,10-Methenyltetrahydrofolate + NADH  (cytosol)
   Genes: (lp_0364) or (lp_1668) or (lp_2568) or (lp_2089) or (lp_1599)

19. Aminomethyltransferase, EC 2.1.2.10
   5-Formyltetrahydrofolate + H+ → 5,10-Methenyltetrahydrofolate + H2O  (cytosol)
   Genes: lp_1570

Genes: lp_1599, lp_1870, lp_2721, lp_1374, lp_2720, lp_2353, lp_1616, lp_1869, lp_1570, lp_1375, lp_2375, lp_1779, lp_0364, lp_1668, lp_2568, lp_2089, lp_2826

Subsystem: map00670